EMBL GEMs Rudanella lutea DSM 19387: Methylglyoxal Metabolism
Organism: Rudanella lutea DSM 19387
3 reactions and 3 genes.
The model file names no subsystems; reactions are grouped by the subsystem or pathway that their identifiers have in BiGG, VMH, KEGG or MetaCyc, so a group may be only a fragment of its pathway.

- Dihydroxyacetone phosphate -> Methylglyoxal + Phosphate in the cytosol. Methylglyoxal synthase (EC 4.2.3.3), encoded by WP_019990535.1 (can also be spontaneous).
- Reduced glutathione + Methylglyoxal -> (R)-S-Lactoylglutathione in the cytosol. Lactoylglutathione lyase (EC 4.4.1.5), encoded by WP_019989074.1.
- H2O + (R)-S-Lactoylglutathione -> Reduced glutathione + H+ + D-Lactate in the cytosol. Hydroxyacylglutathione hydrolase (EC 3.1.2.6), encoded by WP_019986619.1.